Lightreactions in an organism or community that the file does not name (part 39 of 70)
Subsystem of Model Exported from COBRA Toolbox (emilpaulitz/PCM), a genome-scale metabolic model of an organism or community that the file does not name. It holds 7 reactions and 125 genes.

(continued) ATTanz_1_1G70640 and ATTanz_1_2G14190 and ATTanz_1_2G29960 and ATTanz_1_3G30260 and ATTanz_1_3G46540 and ATTanz_1_4G28350 and AtCg00070 and AtCg00080 and AtCg00220 and AtCg00270 and AtCg00300 and AtCg00550 and AtCg00560 and AtCg00570 and AtCg00580 and AtCg00690 and AtCg00700) or (ATTanz_1_CG10540 and ATTanz_1_CG10940 and ATTanz_1_CG11030 and ATTanz_1_CG12230 and ATTanz_1_1G15490 and ATTanz_1_1G42390 and ATTanz_1_1G59910 and ATTanz_1_1G70640 and ATTanz_1_2G14190 and ATTanz_1_2G29960 and ATTanz_1_3G30260 and ATTanz_1_3G46540 and ATTanz_1_4G28350 and AtCg00070 and AtCg00080 and AtCg00220 and AtCg00270 and AtCg00300 and AtCg00550 and AtCg00560 and AtCg00570 and AtCg00580 and AtCg00690 and AtCg00700) or (ATTanz_1_CG10540 and ATTanz_1_CG10930 and ATTanz_1_CG11040 and ATTanz_1_CG12230 and ATTanz_1_1G15490 and ATTanz_1_1G42390 and ATTanz_1_1G59910 and ATTanz_1_1G70640 and ATTanz_1_2G14190 and ATTanz_1_2G29960 and ATTanz_1_3G30260 and ATTanz_1_3G46540 and ATTanz_1_4G28350 and AtCg00070 and AtCg00080 and AtCg00220 and AtCg00270 and AtCg00300 and AtCg00550 and AtCg00560 and AtCg00570 and AtCg00580 and AtCg00690 and AtCg00700) or (ATTanz_1_CG10430 and ATTanz_1_CG11030 and ATTanz_1_CG11040 and ATTanz_1_CG12230 and ATTanz_1_1G15490 and ATTanz_1_1G42390 and ATTanz_1_1G59910 and ATTanz_1_1G70640 and ATTanz_1_2G14190 and ATTanz_1_2G29960 and ATTanz_1_3G30260 and ATTanz_1_3G46540 and ATTanz_1_4G28350 and AtCg00070 and AtCg00080 and AtCg00220 and AtCg00270 and AtCg00300 and AtCg00550 and AtCg00560 and AtCg00570 and AtCg00580 and AtCg00690 and AtCg00700) or (ATTanz_1_CG10500 and ATTanz_1_CG10730 and ATTanz_1_CG11260 and ATTanz_1_CG12230 and ATTanz_1_1G15490 and ATTanz_1_1G42390 and ATTanz_1_1G59910 and ATTanz_1_1G70640 and ATTanz_1_2G14190 and ATTanz_1_2G29960 and ATTanz_1_3G30260 and ATTanz_1_3G46540 and ATTanz_1_4G28350 and AtCg00070 and AtCg00080 and AtCg00220 and AtCg00270 and AtCg00300 and AtCg00550 and AtCg00560 and AtCg00570 and AtCg00580 and AtCg00690 and AtCg00700) or (ATTanz_1_CG10590 and ATTanz_1_CG10730 and ATTanz_1_CG11160 and ATTanz_1_CG12230 and ATTanz_1_1G15490 and ATTanz_1_1G42390 and ATTanz_1_1G59910 and ATTanz_1_1G70640 and ATTanz_1_2G14190 and ATTanz_1_2G29960 and ATTanz_1_3G30260 and ATTanz_1_3G46540 and ATTanz_1_4G28350 and AtCg00070 and AtCg00080 and AtCg00220 and AtCg00270 and AtCg00300 and AtCg00550 and AtCg00560 and AtCg00570 and AtCg00580 and AtCg00690 and AtCg00700) or (ATTanz_1_CG10500 and ATTanz_1_CG10940 and ATTanz_1_CG11030 and ATTanz_1_CG12230 and ATTanz_1_1G15490 and ATTanz_1_1G42390 and ATTanz_1_1G59910 and ATTanz_1_1G70640 and ATTanz_1_2G14190 and ATTanz_1_2G29960 and ATTanz_1_3G30260 and ATTanz_1_3G46540 and ATTanz_1_4G28350 and AtCg00070 and AtCg00080 and AtCg00220 and AtCg00270 and AtCg00300 and AtCg00550 and AtCg00560 and AtCg00570 and AtCg00580 and AtCg00690 and AtCg00700) or (ATTanz_1_CG10500 and ATTanz_1_CG10930 and ATTanz_1_CG11040 and ATTanz_1_CG12230 and ATTanz_1_1G15490 and ATTanz_1_1G42390 and ATTanz_1_1G59910 and ATTanz_1_1G70640 and ATTanz_1_2G14190 and ATTanz_1_2G29960 and ATTanz_1_3G30260 and ATTanz_1_3G46540 and ATTanz_1_4G28350 and AtCg00070 and AtCg00080 and AtCg00220 and AtCg00270 and AtCg00300 and AtCg00550 and AtCg00560 and AtCg00570 and AtCg00580 and AtCg00690 and AtCg00700) or (ATTanz_1_CG10590 and ATTanz_1_CG10930 and ATTanz_1_CG10940 and ATTanz_1_CG12230 and ATTanz_1_1G15490 and ATTanz_1_1G42390 and ATTanz_1_1G59910 and ATTanz_1_1G70640 and ATTanz_1_2G14190 and ATTanz_1_2G29960 and ATTanz_1_3G30260 and ATTanz_1_3G46540 and ATTanz_1_4G28350 and AtCg00070 and AtCg00080 and AtCg00220 and AtCg00270 and AtCg00300 and AtCg00550 and AtCg00560 and AtCg00570 and AtCg00580 and AtCg00690 and AtCg00700) or (ATTanz_1_CG10540 and ATTanz_1_CG10730 and ATTanz_1_CG11160 and ATTanz_1_CG12230 and ATTanz_1_1G15490 and ATTanz_1_1G42390 and ATTanz_1_1G59910 and ATTanz_1_1G70640 and ATTanz_1_2G14190 and ATTanz_1_2G29960 and ATTanz_1_3G30260 and ATTanz_1_3G46540 and ATTanz_1_4G28350 and AtCg00070 and AtCg00080 and AtCg00220 and AtCg00270 and AtCg00300 and AtCg00550 and AtCg00560 and AtCg00570 and AtCg00580 and AtCg00690 and AtCg00700) or (ATTanz_1_CG10430 and ATTanz_1_CG10730 and ATTanz_1_CG11260 and ATTanz_1_CG12230 and ATTanz_1_1G15490 and ATTanz_1_1G42390 and ATTanz_1_1G59910 and ATTanz_1_1G70640 and ATTanz_1_2G14190 and ATTanz_1_2G29960 and ATTanz_1_3G30260 and ATTanz_1_3G46540 and ATTanz_1_4G28350 and AtCg00070 and AtCg00080 and AtCg00220 and AtCg00270 and AtCg00300 and AtCg00550 and AtCg00560 and AtCg00570 and AtCg00580 and AtCg00690 and AtCg00700) or (ATTanz_1_CG10540 and ATTanz_1_CG10930 and ATTanz_1_CG10940 and ATTanz_1_CG12230 and ATTanz_1_1G15490 and ATTanz_1_1G42390 and ATTanz_1_1G59910 and ATTanz_1_1G70640 and ATTanz_1_2G14190 and ATTanz_1_2G29960 and ATTanz_1_3G30260 and ATTanz_1_3G46540 and ATTanz_1_4G28350 and AtCg00070 and AtCg00080 and AtCg00220 and AtCg00270 and AtCg00300 and AtCg00550 and AtCg00560 and AtCg00570 and AtCg00580 and AtCg00690 and AtCg00700) or (ATTanz_1_CG10430 and ATTanz_1_CG10940 and ATTanz_1_CG11030 and ATTanz_1_CG12230 and ATTanz_1_1G15490 and ATTanz_1_1G42390 and ATTanz_1_1G59910 and ATTanz_1_1G70640 and ATTanz_1_2G14190 and ATTanz_1_2G29960 and ATTanz_1_3G30260 and ATTanz_1_3G46540 and ATTanz_1_4G28350 and AtCg00070 and AtCg00080 and AtCg00220 and AtCg00270 and AtCg00300 and AtCg00550 and AtCg00560 and AtCg00570 and AtCg00580 and AtCg00690 and AtCg00700) or (ATTanz_1_CG10430 and ATTanz_1_CG10930 and ATTanz_1_CG11040 and ATTanz_1_CG12230 and ATTanz_1_1G15490 and ATTanz_1_1G42390 and ATTanz_1_1G59910 and ATTanz_1_1G70640 and ATTanz_1_2G14190 and ATTanz_1_2G29960 and ATTanz_1_3G30260 and ATTanz_1_3G46540 and ATTanz_1_4G28350 and AtCg00070 and AtCg00080 and AtCg00220 and AtCg00270 and AtCg00300 and AtCg00550 and AtCg00560 and AtCg00570 and AtCg00580 and AtCg00690 and AtCg00700) or (ATTanz_1_CG10500 and ATTanz_1_CG10730 and ATTanz_1_CG11160 and ATTanz_1_CG12230 and ATTanz_1_1G15490 and ATTanz_1_1G42390 and ATTanz_1_1G59910 and ATTanz_1_1G70640 and ATTanz_1_2G14190 and ATTanz_1_2G29960 and ATTanz_1_3G30260 and ATTanz_1_3G46540 and ATTanz_1_4G28350 and AtCg00070 and AtCg00080 and AtCg00220 and AtCg00270 and AtCg00300 and AtCg00550 and AtCg00560 and AtCg00570 and AtCg00580 and AtCg00690 and AtCg00700) or (ATTanz_1_CG10500 and ATTanz_1_CG10930 and ATTanz_1_CG10940 and ATTanz_1_CG12230 and ATTanz_1_1G15490 and ATTanz_1_1G42390 and ATTanz_1_1G59910 and ATTanz_1_1G70640 and ATTanz_1_2G14190 and ATTanz_1_2G29960 and ATTanz_1_3G30260 and ATTanz_1_3G46540 and ATTanz_1_4G28350 and AtCg00070 and AtCg00080 and AtCg00220 and AtCg00270 and AtCg00300 and AtCg00550 and AtCg00560 and AtCg00570 and AtCg00580 and AtCg00690 and AtCg00700) or (ATTanz_1_CG10590 and ATTanz_1_CG10730 and ATTanz_1_CG11040 and ATTanz_1_CG12230 and ATTanz_1_1G15490 and ATTanz_1_1G42390 and ATTanz_1_1G59910 and ATTanz_1_1G70640 and ATTanz_1_2G14190 and ATTanz_1_2G29960 and ATTanz_1_3G30260 and ATTanz_1_3G46540 and ATTanz_1_4G28350 and AtCg00070 and AtCg00080 and AtCg00220 and AtCg00270 and AtCg00300 and AtCg00550 and AtCg00560 and AtCg00570 and AtCg00580 and AtCg00690 and AtCg00700) or (ATTanz_1_CG10430 and ATTanz_1_CG10730 and ATTanz_1_CG11160 and ATTanz_1_CG12230 and ATTanz_1_1G15490 and ATTanz_1_1G42390 and ATTanz_1_1G59910 and ATTanz_1_1G70640 and ATTanz_1_2G14190 and ATTanz_1_2G29960 and ATTanz_1_3G30260 and ATTanz_1_3G46540 and ATTanz_1_4G28350 and AtCg00070 and AtCg00080 and AtCg00220 and AtCg00270 and AtCg00300 and AtCg00550 and AtCg00560 and AtCg00570 and AtCg00580 and AtCg00690 and AtCg00700) or (ATTanz_1_CG10540 and ATTanz_1_CG10730 and ATTanz_1_CG11040 and ATTanz_1_CG12230 and ATTanz_1_1G15490 and ATTanz_1_1G42390 and ATTanz_1_1G59910 and ATTanz_1_1G70640 and ATTanz_1_2G14190 and ATTanz_1_2G29960 and ATTanz_1_3G30260 and ATTanz_1_3G46540 and ATTanz_1_4G28350 and AtCg00070 and AtCg00080 and AtCg00220 and AtCg00270 and AtCg00300 and AtCg00550 and AtCg00560 and AtCg00570 and AtCg00580 and AtCg00690 and AtCg00700) or (ATTanz_1_CG10430 and ATTanz_1_CG10930 and ATTanz_1_CG10940 and ATTanz_1_CG12230 and ATTanz_1_1G15490 and ATTanz_1_1G42390 and ATTanz_1_1G59910 and ATTanz_1_1G70640 and ATTanz_1_2G14190 and ATTanz_1_2G29960 and ATTanz_1_3G30260 and ATTanz_1_3G46540 and ATTanz_1_4G28350 and AtCg00070 and AtCg00080 and AtCg00220 and AtCg00270 and AtCg00300 and AtCg00550 and AtCg00560 and AtCg00570 and AtCg00580 and AtCg00690 and AtCg00700) or (ATTanz_1_CG10500 and ATTanz_1_CG10730 and ATTanz_1_CG11040 and ATTanz_1_CG12230 and ATTanz_1_1G15490 and ATTanz_1_1G42390 and ATTanz_1_1G59910 and ATTanz_1_1G70640 and ATTanz_1_2G14190 and ATTanz_1_2G29960 and ATTanz_1_3G30260 and ATTanz_1_3G46540 and ATTanz_1_4G28350 and AtCg00070 and AtCg00080 and AtCg00220 and AtCg00270 and AtCg00300 and AtCg00550 and AtCg00560 and AtCg00570 and AtCg00580 and AtCg00690 and AtCg00700) or (ATTanz_1_CG10590 and ATTanz_1_CG10730 and ATTanz_1_CG10940 and ATTanz_1_CG12230 and ATTanz_1_1G15490 and ATTanz_1_1G42390 and ATTanz_1_1G59910 and ATTanz_1_1G70640 and ATTanz_1_2G14190 and ATTanz_1_2G29960 and ATTanz_1_3G30260 and ATTanz_1_3G46540 and ATTanz_1_4G28350 and AtCg00070 and AtCg00080 and AtCg00220 and AtCg00270 and AtCg00300 and AtCg00550 and AtCg00560 and AtCg00570 and AtCg00580 and AtCg00690 and AtCg00700) or (ATTanz_1_CG10540 and ATTanz_1_CG10730 and ATTanz_1_CG10940 and ATTanz_1_CG12230 and ATTanz_1_1G15490 and ATTanz_1_1G42390 and ATTanz_1_1G59910 and ATTanz_1_1G70640 and ATTanz_1_2G14190 and ATTanz_1_2G29960 and ATTanz_1_3G30260 and ATTanz_1_3G46540 and ATTanz_1_4G28350 and AtCg00070 and AtCg00080 and AtCg00220 and AtCg00270 and AtCg00300 and AtCg00550 and AtCg00560 and AtCg00570 and AtCg00580 and AtCg00690 and AtCg00700) or (ATTanz_1_CG10430 and ATTanz_1_CG10730 and ATTanz_1_CG11040 and ATTanz_1_CG12230 and ATTanz_1_1G15490 and ATTanz_1_1G42390 and ATTanz_1_1G59910 and ATTanz_1_1G70640 and ATTanz_1_2G14190 and ATTanz_1_2G29960 and ATTanz_1_3G30260 and ATTanz_1_3G46540 and ATTanz_1_4G28350 and AtCg00070 and AtCg00080 and AtCg00220 and AtCg00270 and AtCg00300 and AtCg00550 and AtCg00560 and AtCg00570 and AtCg00580 and AtCg00690 and AtCg00700) or (ATTanz_1_CG10500 and ATTanz_1_CG10730 and ATTanz_1_CG10940 and ATTanz_1_CG12230 and ATTanz_1_1G15490 and ATTanz_1_1G42390 and ATTanz_1_1G59910 and ATTanz_1_1G70640 and ATTanz_1_2G14190 and ATTanz_1_2G29960 and ATTanz_1_3G30260 and ATTanz_1_3G46540 and ATTanz_1_4G28350 and AtCg00070 and AtCg00080 and AtCg00220 and AtCg00270 and AtCg00300 and AtCg00550 and AtCg00560 and AtCg00570 and AtCg00580 and AtCg00690 and AtCg00700) or (ATTanz_1_CG10430 and ATTanz_1_CG10730 and ATTanz_1_CG10940 and ATTanz_1_CG12230 and ATTanz_1_1G15490 and ATTanz_1_1G42390 and ATTanz_1_1G59910 and ATTanz_1_1G70640 and ATTanz_1_2G14190 and ATTanz_1_2G29960 and ATTanz_1_3G30260 and ATTanz_1_3G46540 and ATTanz_1_4G28350 and AtCg00070 and AtCg00080 and AtCg00220 and AtCg00270 and AtCg00300 and AtCg00550 and AtCg00560 and AtCg00570 and AtCg00580 and AtCg00690 and AtCg00700) or (ATTanz_1_CG10360 and ATTanz_1_CG10590 and ATTanz_1_CG11450 and ATTanz_1_CG11570 and ATTanz_1_1G15490 and ATTanz_1_1G42390 and ATTanz_1_1G59910 and ATTanz_1_1G70640 and ATTanz_1_2G14190 and ATTanz_1_2G29960 and ATTanz_1_3G30260 and ATTanz_1_3G46540 and ATTanz_1_4G28350 and AtCg00070 and AtCg00080 and AtCg00220 and AtCg00270 and AtCg00300 and AtCg00550 and AtCg00560 and AtCg00570 and AtCg00580 and AtCg00690 and AtCg00700) or (ATTanz_1_CG10360 and ATTanz_1_CG10540 and ATTanz_1_CG11450 and ATTanz_1_CG11570 and ATTanz_1_1G15490 and ATTanz_1_1G42390 and ATTanz_1_1G59910 and ATTanz_1_1G70640 and ATTanz_1_2G14190 and ATTanz_1_2G29960 and ATTanz_1_3G30260 and ATTanz_1_3G46540 and ATTanz_1_4G28350 and AtCg00070 and AtCg00080 and AtCg00220 and AtCg00270 and AtCg00300 and AtCg00550 and AtCg00560 and AtCg00570 and AtCg00580 and AtCg00690 and AtCg00700) or (ATTanz_1_CG10300 and ATTanz_1_CG10590 and ATTanz_1_CG11450 and ATTanz_1_CG11570 and ATTanz_1_1G15490 and ATTanz_1_1G42390 and ATTanz_1_1G59910 and ATTanz_1_1G70640 and ATTanz_1_2G14190 and ATTanz_1_2G29960 and ATTanz_1_3G30260 and ATTanz_1_3G46540 and ATTanz_1_4G28350 and AtCg00070 and AtCg00080 and AtCg00220 and AtCg00270 and AtCg00300 and AtCg00550 and AtCg00560 and AtCg00570 and AtCg00580 and AtCg00690 and AtCg00700) or (ATTanz_1_CG10360 and ATTanz_1_CG10500 and ATTanz_1_CG11450 and ATTanz_1_CG11570 and ATTanz_1_1G15490 and ATTanz_1_1G42390 and ATTanz_1_1G59910 and ATTanz_1_1G70640 and ATTanz_1_2G14190 and ATTanz_1_2G29960 and ATTanz_1_3G30260 and ATTanz_1_3G46540 and ATTanz_1_4G28350 and AtCg00070 and AtCg00080 and AtCg00220 and AtCg00270 and AtCg00300 and AtCg00550 and AtCg00560 and AtCg00570 and AtCg00580 and AtCg00690 and AtCg00700) or (ATTanz_1_CG10360 and ATTanz_1_CG10590 and ATTanz_1_CG11350 and ATTanz_1_CG11570 and ATTanz_1_1G15490 and ATTanz_1_1G42390 and ATTanz_1_1G59910 and ATTanz_1_1G70640 and ATTanz_1_2G14190 and ATTanz_1_2G29960 and ATTanz_1_3G30260 and ATTanz_1_3G46540 and ATTanz_1_4G28350 and AtCg00070 and AtCg00080 and AtCg00220 and AtCg00270 and AtCg00300 and AtCg00550 and AtCg00560 and AtCg00570 and AtCg00580 and AtCg00690 and AtCg00700) or (ATTanz_1_CG10360 and ATTanz_1_CG10590 and ATTanz_1_CG11450 and ATTanz_1_CG11460 and ATTanz_1_1G15490 and ATTanz_1_1G42390 and ATTanz_1_1G59910 and ATTanz_1_1G70640 and ATTanz_1_2G14190 and ATTanz_1_2G29960 and ATTanz_1_3G30260 and ATTanz_1_3G46540 and ATTanz_1_4G28350 and AtCg00070 and AtCg00080 and AtCg00220 and AtCg00270 and AtCg00300 and AtCg00550 and AtCg00560 and AtCg00570 and AtCg00580 and AtCg00690 and AtCg00700) or (ATTanz_1_CG10300 and ATTanz_1_CG10540 and ATTanz_1_CG11450 and ATTanz_1_CG11570 and ATTanz_1_1G15490 and ATTanz_1_1G42390 and ATTanz_1_1G59910 and ATTanz_1_1G70640 and ATTanz_1_2G14190 and ATTanz_1_2G29960 and ATTanz_1_3G30260 and ATTanz_1_3G46540 and ATTanz_1_4G28350 and AtCg00070 and AtCg00080 and AtCg00220 and AtCg00270 and AtCg00300 and AtCg00550 and AtCg00560 and AtCg00570 and AtCg00580 and AtCg00690 and AtCg00700) or (ATTanz_1_CG10360 and ATTanz_1_CG10540 and ATTanz_1_CG11350 and ATTanz_1_CG11570 and ATTanz_1_1G15490 and ATTanz_1_1G42390 and ATTanz_1_1G59910 and ATTanz_1_1G70640 and ATTanz_1_2G14190 and ATTanz_1_2G29960 and ATTanz_1_3G30260 and ATTanz_1_3G46540 and ATTanz_1_4G28350 and AtCg00070 and AtCg00080 and AtCg00220 and AtCg00270 and AtCg00300 and AtCg00550 and AtCg00560 and AtCg00570 and AtCg00580 and AtCg00690 and AtCg00700) or (ATTanz_1_CG10300 and ATTanz_1_CG10500 and ATTanz_1_CG11450 and ATTanz_1_CG11570 and ATTanz_1_1G15490 and ATTanz_1_1G42390 and ATTanz_1_1G59910 and ATTanz_1_1G70640 and ATTanz_1_2G14190 and ATTanz_1_2G29960 and ATTanz_1_3G30260 and ATTanz_1_3G46540 and ATTanz_1_4G28350 and AtCg00070 and AtCg00080 and AtCg00220 and AtCg00270 and AtCg00300 and AtCg00550 and AtCg00560 and AtCg00570 and AtCg00580 and AtCg00690 and AtCg00700) or (ATTanz_1_CG10360 and ATTanz_1_CG10540 and ATTanz_1_CG11450 and ATTanz_1_CG11460 and ATTanz_1_1G15490 and ATTanz_1_1G42390 and ATTanz_1_1G59910 and ATTanz_1_1G70640 and ATTanz_1_2G14190 and ATTanz_1_2G29960 and ATTanz_1_3G30260 and ATTanz_1_3G46540 and ATTanz_1_4G28350 and AtCg00070 and AtCg00080 and AtCg00220 and AtCg00270 and AtCg00300 and AtCg00550 and AtCg00560 and AtCg00570 and AtCg00580 and AtCg00690 and AtCg00700) or (ATTanz_1_CG10360 and ATTanz_1_CG10430 and ATTanz_1_CG11450 and ATTanz_1_CG11570 and ATTanz_1_1G15490 and ATTanz_1_1G42390 and ATTanz_1_1G59910 and ATTanz_1_1G70640 and ATTanz_1_2G14190 and ATTanz_1_2G29960 and ATTanz_1_3G30260 and ATTanz_1_3G46540 and ATTanz_1_4G28350 and AtCg00070 and AtCg00080 and AtCg00220 and AtCg00270 and AtCg00300 and AtCg00550 and AtCg00560 and AtCg00570 and AtCg00580 and AtCg00690 and AtCg00700) or (ATTanz_1_CG10300 and ATTanz_1_CG10590 and ATTanz_1_CG11350 and ATTanz_1_CG11570 and ATTanz_1_1G15490 and ATTanz_1_1G42390 and ATTanz_1_1G59910 and ATTanz_1_1G70640 and ATTanz_1_2G14190 and ATTanz_1_2G29960 and ATTanz_1_3G30260 and ATTanz_1_3G46540 and ATTanz_1_4G28350 and AtCg00070 and AtCg00080 and AtCg00220 and AtCg00270 and AtCg00300 and AtCg00550 and AtCg00560 and AtCg00570 and AtCg00580 and AtCg00690 and AtCg00700) or (ATTanz_1_CG10300 and ATTanz_1_CG10590 and ATTanz_1_CG11450 and ATTanz_1_CG11460 and ATTanz_1_1G15490 and ATTanz_1_1G42390 and ATTanz_1_1G59910 and ATTanz_1_1G70640 and ATTanz_1_2G14190 and ATTanz_1_2G29960 and ATTanz_1_3G30260 and ATTanz_1_3G46540 and ATTanz_1_4G28350 and AtCg00070 and AtCg00080 and AtCg00220 and AtCg00270 and AtCg00300 and AtCg00550 and AtCg00560 and AtCg00570 and AtCg00580 and AtCg00690 and AtCg00700) or (ATTanz_1_CG10190 and ATTanz_1_CG10590 and ATTanz_1_CG11450 and ATTanz_1_CG11570 and ATTanz_1_1G15490 and ATTanz_1_1G42390 and ATTanz_1_1G59910 and ATTanz_1_1G70640 and ATTanz_1_2G14190 and ATTanz_1_2G29960 and ATTanz_1_3G30260 and ATTanz_1_3G46540 and ATTanz_1_4G28350 and AtCg00070 and AtCg00080 and AtCg00220 and AtCg00270 and AtCg00300 and AtCg00550 and AtCg00560 and AtCg00570 and AtCg00580 and AtCg00690 and AtCg00700) or (ATTanz_1_CG10360 and ATTanz_1_CG10500 and ATTanz_1_CG11350 and ATTanz_1_CG11570 and ATTanz_1_1G15490 and ATTanz_1_1G42390 and ATTanz_1_1G59910 and ATTanz_1_1G70640 and ATTanz_1_2G14190 and ATTanz_1_2G29960 and ATTanz_1_3G30260 and ATTanz_1_3G46540 and ATTanz_1_4G28350 and AtCg00070 and AtCg00080 and AtCg00220 and AtCg00270 and AtCg00300 and AtCg00550 and AtCg00560 and AtCg00570 and AtCg00580 and AtCg00690 and AtCg00700) or (ATTanz_1_CG10360 and ATTanz_1_CG10590 and ATTanz_1_CG11250 and ATTanz_1_CG11570 and ATTanz_1_1G15490 and ATTanz_1_1G42390 and ATTanz_1_1G59910 and ATTanz_1_1G70640 and ATTanz_1_2G14190 and ATTanz_1_2G29960 and ATTanz_1_3G30260 and ATTanz_1_3G46540 and ATTanz_1_4G28350 and AtCg00070 and AtCg00080 and AtCg00220 and AtCg00270 and AtCg00300 and AtCg00550 and AtCg00560 and AtCg00570 and AtCg00580 and AtCg00690 and AtCg00700) or (ATTanz_1_CG10360 and ATTanz_1_CG10500 and ATTanz_1_CG11450 and ATTanz_1_CG11460 and ATTanz_1_1G15490 and ATTanz_1_1G42390 and ATTanz_1_1G59910 and ATTanz_1_1G70640 and ATTanz_1_2G14190 and ATTanz_1_2G29960 and ATTanz_1_3G30260 and ATTanz_1_3G46540 and ATTanz_1_4G28350 and AtCg00070 and AtCg00080 and AtCg00220 and AtCg00270 and AtCg00300 and AtCg00550 and AtCg00560 and AtCg00570 and AtCg00580 and AtCg00690 and AtCg00700) or (ATTanz_1_CG10360 and ATTanz_1_CG10590 and ATTanz_1_CG11360 and ATTanz_1_CG11450 and ATTanz_1_1G15490 and ATTanz_1_1G42390 and ATTanz_1_1G59910 and ATTanz_1_1G70640 and ATTanz_1_2G14190 and ATTanz_1_2G29960 and ATTanz_1_3G30260 and ATTanz_1_3G46540 and ATTanz_1_4G28350 and AtCg00070 and AtCg00080 and AtCg00220 and AtCg00270 and AtCg00300 and AtCg00550 and AtCg00560 and AtCg00570 and AtCg00580 and AtCg00690 and AtCg00700) or (ATTanz_1_CG10360 and ATTanz_1_CG10590 and ATTanz_1_CG11350 and ATTanz_1_CG11460 and ATTanz_1_1G15490 and ATTanz_1_1G42390 and ATTanz_1_1G59910 and ATTanz_1_1G70640 and ATTanz_1_2G14190 and ATTanz_1_2G29960 and ATTanz_1_3G30260 and ATTanz_1_3G46540 and ATTanz_1_4G28350 and AtCg00070 and AtCg00080 and AtCg00220 and AtCg00270 and AtCg00300 and AtCg00550 and AtCg00560 and AtCg00570 and AtCg00580 and AtCg00690 and AtCg00700) or (ATTanz_1_CG10300 and ATTanz_1_CG10540 and ATTanz_1_CG11350 and ATTanz_1_CG11570 and ATTanz_1_1G15490 and ATTanz_1_1G42390 and ATTanz_1_1G59910 and ATTanz_1_1G70640 and ATTanz_1_2G14190 and ATTanz_1_2G29960 and ATTanz_1_3G30260 and ATTanz_1_3G46540 and ATTanz_1_4G28350 and AtCg00070 and AtCg00080 and AtCg00220 and AtCg00270 and AtCg00300 and AtCg00550 and AtCg00560 and AtCg00570 and AtCg00580 and AtCg00690 and AtCg00700) or (ATTanz_1_CG10300 and ATTanz_1_CG10540 and ATTanz_1_CG11450 and ATTanz_1_CG11460 and ATTanz_1_1G15490 and ATTanz_1_1G42390 and ATTanz_1_1G59910 and ATTanz_1_1G70640 and ATTanz_1_2G14190 and ATTanz_1_2G29960 and ATTanz_1_3G30260 and ATTanz_1_3G46540 and ATTanz_1_4G28350 and AtCg00070 and AtCg00080 and AtCg00220 and AtCg00270 and AtCg00300 and AtCg00550 and AtCg00560 and AtCg00570 and AtCg00580 and AtCg00690 and AtCg00700) or (ATTanz_1_CG10300 and ATTanz_1_CG10430 and ATTanz_1_CG11450 and ATTanz_1_CG11570 and ATTanz_1_1G15490 and ATTanz_1_1G42390 and ATTanz_1_1G59910 and ATTanz_1_1G70640 and ATTanz_1_2G14190 and ATTanz_1_2G29960 and ATTanz_1_3G30260 and ATTanz_1_3G46540 and ATTanz_1_4G28350 and AtCg00070 and AtCg00080 and AtCg00220 and AtCg00270 and AtCg00300 and AtCg00550 and AtCg00560 and AtCg00570 and AtCg00580 and AtCg00690 and AtCg00700) or (ATTanz_1_CG10190 and ATTanz_1_CG10540 and ATTanz_1_CG11450 and ATTanz_1_CG11570 and ATTanz_1_1G15490 and ATTanz_1_1G42390 and ATTanz_1_1G59910 and ATTanz_1_1G70640 and ATTanz_1_2G14190 and ATTanz_1_2G29960 and ATTanz_1_3G30260 and ATTanz_1_3G46540 and ATTanz_1_4G28350 and AtCg00070 and AtCg00080 and AtCg00220 and AtCg00270 and AtCg00300 and AtCg00550 and AtCg00560 and AtCg00570 and AtCg00580 and AtCg00690 and AtCg00700) or (ATTanz_1_CG10360 and ATTanz_1_CG10540 and ATTanz_1_CG11250 and ATTanz_1_CG11570 and ATTanz_1_1G15490 and ATTanz_1_1G42390 and ATTanz_1_1G59910 and ATTanz_1_1G70640 and ATTanz_1_2G14190 and ATTanz_1_2G29960 and ATTanz_1_3G30260 and ATTanz_1_3G46540 and ATTanz_1_4G28350 and AtCg00070 and AtCg00080 and AtCg00220 and AtCg00270 and AtCg00300 and AtCg00550 and AtCg00560 and AtCg00570 and AtCg00580 and AtCg00690 and AtCg00700) or (ATTanz_1_CG10300 and ATTanz_1_CG10500 and ATTanz_1_CG11350 and ATTanz_1_CG11570 and ATTanz_1_1G15490 and ATTanz_1_1G42390 and ATTanz_1_1G59910 and ATTanz_1_1G70640 and ATTanz_1_2G14190 and ATTanz_1_2G29960 and ATTanz_1_3G30260 and ATTanz_1_3G46540 and ATTanz_1_4G28350 and AtCg00070 and AtCg00080 and AtCg00220 and AtCg00270 and AtCg00300 and AtCg00550 and AtCg00560 and AtCg00570 and AtCg00580 and AtCg00690 and AtCg00700) or (ATTanz_1_CG10110 and ATTanz_1_CG10590 and ATTanz_1_CG11450 and ATTanz_1_CG11570 and ATTanz_1_1G15490 and ATTanz_1_1G42390 and ATTanz_1_1G59910 and ATTanz_1_1G70640 and ATTanz_1_2G14190 and ATTanz_1_2G29960 and ATTanz_1_3G30260 and ATTanz_1_3G46540 and ATTanz_1_4G28350 and AtCg00070 and AtCg00080 and AtCg00220 and AtCg00270 and AtCg00300 and AtCg00550 and AtCg00560 and AtCg00570 and AtCg00580 and AtCg00690 and AtCg00700) or (ATTanz_1_CG10360 and ATTanz_1_CG10540 and ATTanz_1_CG11360 and ATTanz_1_CG11450 and ATTanz_1_1G15490 and ATTanz_1_1G42390 and ATTanz_1_1G59910 and ATTanz_1_1G70640 and ATTanz_1_2G14190 and ATTanz_1_2G29960 and ATTanz_1_3G30260 and ATTanz_1_3G46540 and ATTanz_1_4G28350 and AtCg00070 and AtCg00080 and AtCg00220 and AtCg00270 and AtCg00300 and AtCg00550 and AtCg00560 and AtCg00570 and AtCg00580 and AtCg00690 and AtCg00700) or (ATTanz_1_CG10360 and ATTanz_1_CG10540 and ATTanz_1_CG11350 and ATTanz_1_CG11460 and ATTanz_1_1G15490 and ATTanz_1_1G42390 and ATTanz_1_1G59910 and ATTanz_1_1G70640 and ATTanz_1_2G14190 and ATTanz_1_2G29960 and ATTanz_1_3G30260 and ATTanz_1_3G46540 and ATTanz_1_4G28350 and AtCg00070 and AtCg00080 and AtCg00220 and AtCg00270 and AtCg00300 and AtCg00550 and AtCg00560 and AtCg00570 and AtCg00580 and AtCg00690 and AtCg00700) or (ATTanz_1_CG10360 and ATTanz_1_CG10430 and ATTanz_1_CG11350 and ATTanz_1_CG11570 and ATTanz_1_1G15490 and ATTanz_1_1G42390 and ATTanz_1_1G59910 and ATTanz_1_1G70640 and ATTanz_1_2G14190 and ATTanz_1_2G29960 and ATTanz_1_3G30260 and ATTanz_1_3G46540 and ATTanz_1_4G28350 and AtCg00070 and AtCg00080 and AtCg00220 and AtCg00270 and AtCg00300 and AtCg00550 and AtCg00560 and AtCg00570 and AtCg00580 and AtCg00690 and AtCg00700) or (ATTanz_1_CG10300 and ATTanz_1_CG10590 and ATTanz_1_CG11250 and ATTanz_1_CG11570 and ATTanz_1_1G15490 and ATTanz_1_1G42390 and ATTanz_1_1G59910 and ATTanz_1_1G70640 and ATTanz_1_2G14190 and ATTanz_1_2G29960 and ATTanz_1_3G30260 and ATTanz_1_3G46540 and ATTanz_1_4G28350 and AtCg00070 and AtCg00080 and AtCg00220 and AtCg00270 and AtCg00300 and AtCg00550 and AtCg00560 and AtCg00570 and AtCg00580 and AtCg00690 and AtCg00700) or (ATTanz_1_CG10300 and ATTanz_1_CG10500 and ATTanz_1_CG11450 and ATTanz_1_CG11460 and ATTanz_1_1G15490 and ATTanz_1_1G42390 and ATTanz_1_1G59910 and ATTanz_1_1G70640 and ATTanz_1_2G14190 and ATTanz_1_2G29960 and ATTanz_1_3G30260 and ATTanz_1_3G46540 and ATTanz_1_4G28350 and AtCg00070 and AtCg00080 and AtCg00220 and AtCg00270 and AtCg00300 and AtCg00550 and AtCg00560 and AtCg00570 and AtCg00580 and AtCg00690 and AtCg00700) or (ATTanz_1_CG10190 and ATTanz_1_CG10500 and ATTanz_1_CG11450 and ATTanz_1_CG11570 and ATTanz_1_1G15490 and ATTanz_1_1G42390 and ATTanz_1_1G59910 and ATTanz_1_1G70640 and ATTanz_1_2G14190 and ATTanz_1_2G29960 and ATTanz_1_3G30260 and ATTanz_1_3G46540 and ATTanz_1_4G28350 and AtCg00070 and AtCg00080 and AtCg00220 and AtCg00270 and AtCg00300 and AtCg00550 and AtCg00560 and AtCg00570 and AtCg00580 and AtCg00690 and AtCg00700) or (ATTanz_1_CG10360 and ATTanz_1_CG10430 and ATTanz_1_CG11450 and ATTanz_1_CG11460 and ATTanz_1_1G15490 and ATTanz_1_1G42390 and ATTanz_1_1G59910 and ATTanz_1_1G70640 and ATTanz_1_2G14190 and ATTanz_1_2G29960 and ATTanz_1_3G30260 and ATTanz_1_3G46540 and ATTanz_1_4G28350 and AtCg00070 and AtCg00080 and AtCg00220 and AtCg00270 and AtCg00300 and AtCg00550 and AtCg00560 and AtCg00570 and AtCg00580 and AtCg00690 and AtCg00700) or (ATTanz_1_CG10300 and ATTanz_1_CG10590 and ATTanz_1_CG11360 and ATTanz_1_CG11450 and ATTanz_1_1G15490 and ATTanz_1_1G42390 and ATTanz_1_1G59910 and ATTanz_1_1G70640 and ATTanz_1_2G14190 and ATTanz_1_2G29960 and ATTanz_1_3G30260 and ATTanz_1_3G46540 and ATTanz_1_4G28350 and AtCg00070 and AtCg00080 and AtCg00220 and AtCg00270 and AtCg00300 and AtCg00550 and AtCg00560 and AtCg00570 and AtCg00580 and AtCg00690 and AtCg00700) or (ATTanz_1_CG10300 and ATTanz_1_CG10590 and ATTanz_1_CG11350 and ATTanz_1_CG11460 and ATTanz_1_1G15490 and ATTanz_1_1G42390 and ATTanz_1_1G59910 and ATTanz_1_1G70640 and ATTanz_1_2G14190 and ATTanz_1_2G29960 and ATTanz_1_3G30260 and ATTanz_1_3G46540 and ATTanz_1_4G28350 and AtCg00070 and AtCg00080 and AtCg00220 and AtCg00270 and AtCg00300 and AtCg00550 and AtCg00560 and AtCg00570 and AtCg00580 and AtCg00690 and AtCg00700) or (ATTanz_1_CG10190 and ATTanz_1_CG10590 and ATTanz_1_CG11350 and ATTanz_1_CG11570 and ATTanz_1_1G15490 and ATTanz_1_1G42390 and ATTanz_1_1G59910 and ATTanz_1_1G70640 and ATTanz_1_2G14190 and ATTanz_1_2G29960 and ATTanz_1_3G30260 and ATTanz_1_3G46540 and ATTanz_1_4G28350 and AtCg00070 and AtCg00080 and AtCg00220 and AtCg00270 and AtCg00300 and AtCg00550 and AtCg00560 and AtCg00570 and AtCg00580 and AtCg00690 and AtCg00700) or (ATTanz_1_CG10190 and ATTanz_1_CG10590 and ATTanz_1_CG11450 and ATTanz_1_CG11460 and ATTanz_1_1G15490 and ATTanz_1_1G42390 and ATTanz_1_1G59910 and ATTanz_1_1G70640 and ATTanz_1_2G14190 and ATTanz_1_2G29960 and ATTanz_1_3G30260 and ATTanz_1_3G46540 and ATTanz_1_4G28350 and AtCg00070 and AtCg00080 and AtCg00220 and AtCg00270 and AtCg00300 and AtCg00550 and AtCg00560 and AtCg00570 and AtCg00580 and AtCg00690 and AtCg00700) or (ATTanz_1_CG10360 and ATTanz_1_CG10500 and ATTanz_1_CG11250 and ATTanz_1_CG11570 and ATTanz_1_1G15490 and ATTanz_1_1G42390 and ATTanz_1_1G59910 and ATTanz_1_1G70640 and ATTanz_1_2G14190 and ATTanz_1_2G29960 and ATTanz_1_3G30260 and ATTanz_1_3G46540 and ATTanz_1_4G28350 and AtCg00070 and AtCg00080 and AtCg00220 and AtCg00270 and AtCg00300 and AtCg00550 and AtCg00560 and AtCg00570 and AtCg00580 and AtCg00690 and AtCg00700) or (ATTanz_1_CG10360 and ATTanz_1_CG10590 and ATTanz_1_CG11150 and ATTanz_1_CG11570 and ATTanz_1_1G15490 and ATTanz_1_1G42390 and ATTanz_1_1G59910 and ATTanz_1_1G70640 and ATTanz_1_2G14190 and ATTanz_1_2G29960 and ATTanz_1_3G30260 and ATTanz_1_3G46540 and ATTanz_1_4G28350 and AtCg00070 and AtCg00080 and AtCg00220 and AtCg00270 and AtCg00300 and AtCg00550 and AtCg00560 and AtCg00570 and AtCg00580 and AtCg00690 and AtCg00700) or (ATTanz_1_CG10360 and ATTanz_1_CG10500 and ATTanz_1_CG11360 and ATTanz_1_CG11450 and ATTanz_1_1G15490 and ATTanz_1_1G42390 and ATTanz_1_1G59910 and ATTanz_1_1G70640 and ATTanz_1_2G14190 and ATTanz_1_2G29960 and ATTanz_1_3G30260 and ATTanz_1_3G46540 and ATTanz_1_4G28350 and AtCg00070 and AtCg00080 and AtCg00220 and AtCg00270 and AtCg00300 and AtCg00550 and AtCg00560 and AtCg00570 and AtCg00580 and AtCg00690 and AtCg00700) or (ATTanz_1_CG10360 and ATTanz_1_CG10500 and ATTanz_1_CG11350 and ATTanz_1_CG11460 and ATTanz_1_1G15490 and ATTanz_1_1G42390 and ATTanz_1_1G59910 and ATTanz_1_1G70640 and ATTanz_1_2G14190 and ATTanz_1_2G29960 and ATTanz_1_3G30260 and ATTanz_1_3G46540 and ATTanz_1_4G28350 and AtCg00070 and AtCg00080 and AtCg00220 and AtCg00270 and AtCg00300 and AtCg00550 and AtCg00560 and AtCg00570 and AtCg00580 and AtCg00690 and AtCg00700) or (ATTanz_1_CG10110 and ATTanz_1_CG10540 and ATTanz_1_CG11450 and ATTanz_1_CG11570 and ATTanz_1_1G15490 and ATTanz_1_1G42390 and ATTanz_1_1G59910 and ATTanz_1_1G70640 and ATTanz_1_2G14190 and ATTanz_1_2G29960 and ATTanz_1_3G30260 and ATTanz_1_3G46540 and ATTanz_1_4G28350 and AtCg00070 and AtCg00080 and AtCg00220 and AtCg00270 and AtCg00300 and AtCg00550 and AtCg00560 and AtCg00570 and AtCg00580 and AtCg00690 and AtCg00700) or (ATTanz_1_CG10360 and ATTanz_1_CG10590 and ATTanz_1_CG11350 and ATTanz_1_CG11360 and ATTanz_1_1G15490 and ATTanz_1_1G42390 and ATTanz_1_1G59910 and ATTanz_1_1G70640 and ATTanz_1_2G14190 and ATTanz_1_2G29960 and ATTanz_1_3G30260 and ATTanz_1_3G46540 and ATTanz_1_4G28350 and AtCg00070 and AtCg00080 and AtCg00220 and AtCg00270 and AtCg00300 and AtCg00550 and AtCg00560 and AtCg00570 and AtCg00580 and AtCg00690 and AtCg00700) or (ATTanz_1_CG10360 and ATTanz_1_CG10590 and ATTanz_1_CG11260 and ATTanz_1_CG11450 and ATTanz_1_1G15490 and ATTanz_1_1G42390 and ATTanz_1_1G59910 and ATTanz_1_1G70640 and ATTanz_1_2G14190 and ATTanz_1_2G29960 and ATTanz_1_3G30260 and ATTanz_1_3G46540 and ATTanz_1_4G28350 and AtCg00070 and AtCg00080 and AtCg00220 and AtCg00270 and AtCg00300 and AtCg00550 and AtCg00560 and AtCg00570 and AtCg00580 and AtCg00690 and AtCg00700) or (ATTanz_1_CG10360 and ATTanz_1_CG10590 and ATTanz_1_CG11250 and ATTanz_1_CG11460 and ATTanz_1_1G15490 and ATTanz_1_1G42390 and ATTanz_1_1G59910 and ATTanz_1_1G70640 and